ecoli (jotech/gapseq): pyruvate fermentation to (R)-acetoin I
Organism: an organism or community that the file does not name
10 reactions and 9 genes.

- NAD + ACTN <=> H+ + NADH + DTYL in the cytosol. Acetoin:NAD+ oxidoreductase (EC 1.1.1.303), encoded by NP_416843.1 or NP_416921.4 or NP_418288.1.
- NADP + ACTN <=> H+ + NADPH + DTYL in the cytosol. (R)-Acetoin:NAD+ oxidoreductase (EC 1.1.1.303), encoded by NP_416843.1 or NP_416921.4 or NP_418288.1.
- NAD + (-)-acetoin <=> H+ + NADH + DTYL in the cytosol. (R)-Acetoin:NAD+ oxidoreductase (EC 1.1.1.303), encoded by NP_416843.1 or NP_416921.4 or NP_418288.1.
- H+ + 2 Pyruvate => CO2 + ALCTT in the cytosol. pyruvate:pyruvate acetaldehydetransferase (decarboxylating) (EC 2.2.1.6), encoded by NP_414620.1 and (NP_415040.1 or NP_415392.1 or NP_416874.1 or NP_418127.1 or YP_025294.2).
- ALCTT + TPP <=> Pyruvate + 2-Hydroxyethyl-ThPP in the cytosol. 2-Acetolactate pyruvate-lyase (carboxylating) (EC 2.2.1.6), encoded by NP_414620.1 and (NP_415040.1 or NP_415392.1 or NP_416874.1 or NP_418127.1 or YP_025294.2).
- H+ + Pyruvate + TPP => CO2 + 2-Hydroxyethyl-ThPP in the cytosol. pyruvate:thiamin diphosphate acetaldehydetransferase (decarboxylating) (EC 2.2.1.6), encoded by NP_414620.1 and (NP_415040.1 or NP_415392.1 or NP_416874.1 or NP_418127.1 or YP_025294.2).
- 2-Hydroxyethyl-ThPP + 2-Oxobutyrate <=> TPP + 2-Aceto-2-hydroxybutanoate in the cytosol. (S)-2-Aceto-2-hydroxybutanoate pyruvate-lyase (carboxylating) (EC 2.2.1.6), encoded by NP_414620.1 and (NP_415040.1 or NP_415392.1 or NP_416874.1 or NP_418127.1 or YP_025294.2).
- TPP + (2S)-2-hydroxy-2-methyl-3-oxobutanoate <=> Pyruvate + 2-Hydroxyethyl-ThPP in the cytosol. (S)-2-Acetolactate pyruvate-lyase (carboxylating) (EC 2.2.1.6), encoded by NP_414620.1 and (NP_415040.1 or NP_415392.1 or NP_416874.1 or NP_418127.1 or YP_025294.2).
- H+ + Pyruvate + 2-Oxobutyrate => CO2 + 2-Aceto-2-hydroxybutanoate in the cytosol. pyruvate:2-oxobutanoate acetaldehydetransferase (decarboxylating) (EC 2.2.1.6), encoded by NP_414620.1 and (NP_415040.1 or NP_415392.1 or NP_416874.1 or NP_418127.1 or YP_025294.2).
- H+ + 2 Pyruvate => CO2 + (2S)-2-hydroxy-2-methyl-3-oxobutanoate in the cytosol. pyruvate:pyruvate acetaldehydetransferase (decarboxylating) (EC 2.2.1.6), encoded by NP_414620.1 and (NP_415040.1 or NP_415392.1 or NP_416874.1 or NP_418127.1 or YP_025294.2).

Genes: NP_414620.1, NP_415040.1, NP_415392.1, NP_416874.1, NP_418127.1, YP_025294.2, NP_416843.1, NP_416921.4, NP_418288.1